A KEGG organism pathway
Organism: Collimonas pratensis (Prokaryotes > Bacteria > Betaproteobacteria > Collimonas) (part 1 of 2)
The steps and any description are KEGG's general ones. This genome's genes are matched to them by orthology.

## Reaction sequence 1
1) beta-D-Glucose 6-phosphate <=> D-Glucono-1,5-lactone 6-phosphate. beta-D-Glucose 6-phosphate + NADP+ <=> D-Glucono-1,5-lactone 6-phosphate + NADPH + H+ (R02736, EC 1.1.1.363, 1.1.1.49). Catalysed by glucose-6-phosphate 1-dehydrogenase: zwf (CPter91_2553), zwf (CPter91_3522), zwf (CPter91_3529). Alternatively: beta-D-Glucose 6-phosphate + NAD+ <=> D-Glucono-1,5-lactone 6-phosphate + NADH + H+ (R10907, EC 1.1.1.363). Catalysed by glucose-6-phosphate 1-dehydrogenase: zwf.
2) D-Glucono-1,5-lactone 6-phosphate <=> 6-Phospho-D-gluconate. D-Glucono-1,5-lactone 6-phosphate + H2O <=> 6-Phospho-D-gluconate (R02035, EC 3.1.1.31). Catalysed by 6-phosphogluconolactonase: CPter91_1044.
3) 6-Phospho-D-gluconate <=> D-Ribulose 5-phosphate. 6-Phospho-D-gluconate + NADP+ <=> D-Ribulose 5-phosphate + CO2 + NADPH + H+ (R01528, EC 1.1.1.44). Catalysed by 6-phosphogluconate dehydrogenase: gnd (CPter91_2222). Alternatively: 6-Phospho-D-gluconate + NAD+ <=> D-Ribulose 5-phosphate + CO2 + NADH + H+ (R10221, EC 1.1.1.343). Catalysed by 6-phosphogluconate dehydrogenase: gnd.
4) D-Ribulose 5-phosphate <=> D-Xylulose 5-phosphate (R01529, EC 5.1.3.1). Catalysed by ribulose-phosphate 3-epimerase: rpe (CPter91_0814).
5) From the product of step 3: D-Ribulose 5-phosphate <=> D-Ribose 5-phosphate. D-Ribose 5-phosphate <=> D-Ribulose 5-phosphate (R01056, EC 5.3.1.6). Catalysed by ribose 5-phosphate isomerase A: rpiA (CPter91_3732).
6) D-Ribose 5-phosphate + D-Xylulose 5-phosphate <=> Sedoheptulose 7-phosphate + D-Glyceraldehyde 3-phosphate. Sedoheptulose 7-phosphate + D-Glyceraldehyde 3-phosphate <=> D-Ribose 5-phosphate + D-Xylulose 5-phosphate (R01641, EC 2.2.1.1). Catalysed by transketolase: tkt (CPter91_1217), tkt (CPter91_2225).
7) Sedoheptulose 7-phosphate + D-Glyceraldehyde 3-phosphate <=> D-Erythrose 4-phosphate + D-Fructose 6-phosphate (R08575, EC 2.2.1.2). Catalysed by transaldolase: tal (CPter91_1602), tal (CPter91_3534).
8) D-Erythrose 4-phosphate + D-Xylulose 5-phosphate <=> D-Fructose 6-phosphate + D-Glyceraldehyde 3-phosphate. D-Fructose 6-phosphate + D-Glyceraldehyde 3-phosphate <=> D-Erythrose 4-phosphate + D-Xylulose 5-phosphate (R01067, EC 2.2.1.1). Catalysed by transketolase: tkt.
9) D-Fructose 6-phosphate <=> alpha-D-Glucose 6-phosphate. alpha-D-Glucose 6-phosphate <=> D-Fructose 6-phosphate (R13199, EC 5.3.1.9). Catalysed by glucose-6-phosphate isomerase: CPter91_3521.
10) alpha-D-Glucose 6-phosphate <=> beta-D-Glucose 6-phosphate (R02739, EC 5.1.3.15, 5.3.1.9). Catalysed by glucose-6-phosphate 1-epimerase: CPter91_5112; glucose-6-phosphate isomerase: CPter91_3521.

## Reaction sequence 2
1) Oxaloacetate + Propanoyl-CoA <=> 2-Methylcitrate. 2-Methylcitrate + CoA <=> Propanoyl-CoA + Oxaloacetate + H2O (R00931, EC 2.3.3.5). Catalysed by 2-methylcitrate synthase: CPter91_4111.
2) 2-Methylcitrate <=> 2-Methyl-trans-aconitate. 2-Methylcitrate <=> 2-Methyl-trans-aconitate + H2O (R11263, EC 4.2.1.117). Catalysed by 2-methylcitrate dehydratase (2-methyl-trans-aconitate forming): acnD (CPter91_4110).
3) 2-Methyl-trans-aconitate <=> (Z)-But-2-ene-1,2,3-tricarboxylate (R11264, EC 5.3.3.-). Catalysed by 2-methylaconitate isomerase: CPter91_4109.
* Alternative to steps 2-3: 2-Methylcitrate <=> (Z)-But-2-ene-1,2,3-tricarboxylate. 2-Methylcitrate <=> (Z)-But-2-ene-1,2,3-tricarboxylate + H2O (R04424, EC 4.2.1.79). Catalysed by 2-methylcitrate dehydratase: prpD (CPter91_4355).
4) (Z)-But-2-ene-1,2,3-tricarboxylate <=> (2S,3R)-3-Hydroxybutane-1,2,3-tricarboxylate. (2S,3R)-3-Hydroxybutane-1,2,3-tricarboxylate <=> (Z)-But-2-ene-1,2,3-tricarboxylate + H2O (R04425, EC 4.2.1.99). Catalysed by aconitate hydratase A / 2-methylisocitrate dehydratase: acnA (CPter91_2281).
5) (2S,3R)-3-Hydroxybutane-1,2,3-tricarboxylate <=> Succinate. (2S,3R)-3-Hydroxybutane-1,2,3-tricarboxylate <=> Pyruvate + Succinate (R00409, EC 4.1.3.30). Catalysed by isocitrate/methylisocitrate lyase: aceA (CPter91_2036); methylisocitrate lyase: prpB (CPter91_4112).
6) Succinate <=> Fumarate. Quinone + Succinate <=> Hydroquinone + Fumarate (R02164, EC 1.3.5.1). Catalysed by succinate dehydrogenase flavoprotein subunit: sdhA (CPter91_2289); succinate dehydrogenase iron-sulfur subunit: CPter91_2290; succinate dehydrogenase cytochrome b subunit: sdhC (CPter91_2287); succinate dehydrogenase membrane anchor subunit: sdhD (CPter91_2288).
7) Fumarate <=> (S)-Malate. (S)-Malate <=> Fumarate + H2O (R01082, EC 4.2.1.2). Catalysed by fumarate hydratase, class I: CPter91_4122; fumarate hydratase, class II: fumC (CPter91_3904).
8) (S)-Malate <=> Oxaloacetate. (S)-Malate + NAD+ <=> Oxaloacetate + NADH + H+ (R00342, EC 1.1.1.37). Catalysed by malate dehydrogenase: mdh (CPter91_2284). Alternatively: (S)-Malate + Quinone <=> Oxaloacetate + Hydroquinone (R00361, EC 1.1.5.4). Catalysed by malate dehydrogenase (quinone): mqo (CPter91_2718).

## Reaction sequence 3
1) beta-D-Glucose 6-phosphate <=> D-Glucono-1,5-lactone 6-phosphate. Reaction R02736 (zwf), as in step 1 of reaction sequence 1.
2) D-Glucono-1,5-lactone 6-phosphate <=> 6-Phospho-D-gluconate. Reaction R02035 (CPter91_1044), as in step 2 of reaction sequence 1.
3) 6-Phospho-D-gluconate <=> 2-Dehydro-3-deoxy-6-phospho-D-gluconate. 6-Phospho-D-gluconate <=> 2-Dehydro-3-deoxy-6-phospho-D-gluconate + H2O (R02036, EC 4.2.1.12). Catalysed by phosphogluconate dehydratase: edd (CPter91_3520).
4) 2-Dehydro-3-deoxy-6-phospho-D-gluconate <=> D-Glyceraldehyde 3-phosphate + Pyruvate (R05605, EC 4.1.2.14). Catalysed by 2-dehydro-3-deoxyphosphogluconate aldolase / (4S)-4-hydroxy-2-oxoglutarate aldolase: eda (CPter91_3519).

## Reaction sequence 4
1) Catechol <=> cis,cis-Muconate. Catechol + Oxygen <=> cis,cis-Muconate (R00817, EC 1.13.11.1). Catalysed by catechol 1,2-dioxygenase: catA (CPter91_0143).
2) cis,cis-Muconate <=> (S)-5-Oxo-2,5-dihydrofuran-2-acetate (R06989, EC 5.5.1.1). Catalysed by muconate cycloisomerase: CPter91_0141.
3) (S)-5-Oxo-2,5-dihydrofuran-2-acetate <=> 2-Oxo-2,3-dihydrofuran-5-acetate (R06990, EC 5.3.3.4). Catalysed by muconolactone D-isomerase: catC (CPter91_0142).
4) 2-Oxo-2,3-dihydrofuran-5-acetate <=> 3-Oxoadipate. 2-Oxo-2,3-dihydrofuran-5-acetate + H2O <=> 3-Oxoadipate (R02991, EC 3.1.1.24). Catalysed by 3-oxoadipate enol-lactonase: pcaD (CPter91_0144), CPter91_0703.

## Reaction sequence 5 (genes listed for only part of it)
1) CO2 + D-Ribulose 1,5-bisphosphate <=> 3-Phospho-D-glycerate. Reaction R00024. No gene is listed for this step.
2) 3-Phospho-D-glycerate <=> 3-Phospho-D-glyceroyl phosphate. ATP + 3-Phospho-D-glycerate <=> ADP + 3-Phospho-D-glyceroyl phosphate (R01512, EC 2.7.2.3). Catalysed by phosphoglycerate kinase: CPter91_4646.
3) 3-Phospho-D-glyceroyl phosphate <=> D-Glyceraldehyde 3-phosphate. D-Glyceraldehyde 3-phosphate + Orthophosphate + NAD+ <=> 3-Phospho-D-glyceroyl phosphate + NADH + H+ (R01061, EC 1.2.1.12). Catalysed by glyceraldehyde 3-phosphate dehydrogenase (phosphorylating): gap (CPter91_1219).
4) D-Glyceraldehyde 3-phosphate <=> Glycerone phosphate (R01015, EC 5.3.1.1). Catalysed by triosephosphate isomerase (TIM): tpiA (CPter91_2078).
5) D-Glyceraldehyde 3-phosphate + Glycerone phosphate <=> D-Fructose 1,6-bisphosphate. D-Fructose 1,6-bisphosphate <=> Glycerone phosphate + D-Glyceraldehyde 3-phosphate (R01068, EC 4.1.2.13). Catalysed by fructose-bisphosphate aldolase, class I: fbab (CPter91_3322); fructose-bisphosphate aldolase, class II: fba (CPter91_4642).
6) D-Fructose 1,6-bisphosphate <=> D-Fructose 6-phosphate. D-Fructose 1,6-bisphosphate + H2O <=> D-Fructose 6-phosphate + Orthophosphate (R00762, EC 3.1.3.11). Catalysed by fructose-1,6-bisphosphatase I: CPter91_1162.
7) D-Fructose 6-phosphate + D-Glyceraldehyde 3-phosphate <=> D-Erythrose 4-phosphate + D-Xylulose 5-phosphate. Reaction R01067 (tkt), as in step 8 of reaction sequence 1.
8) D-Erythrose 4-phosphate + Glycerone phosphate <=> Sedoheptulose 1,7-bisphosphate. Sedoheptulose 1,7-bisphosphate <=> Glycerone phosphate + D-Erythrose 4-phosphate (R01829, EC 4.1.2.13). Catalysed by fructose-bisphosphate aldolase, class I: fbab; fructose-bisphosphate aldolase, class II: fba.
9) From the product of step 7: D-Erythrose 4-phosphate + D-Fructose 6-phosphate <=> Sedoheptulose 7-phosphate + D-Glyceraldehyde 3-phosphate. Reaction R08575 (tal), as in step 7 of reaction sequence 1.
10) From the product of step 8: Sedoheptulose 1,7-bisphosphate <=> Sedoheptulose 7-phosphate. Reaction R01845. No gene is listed for this step.
11) Sedoheptulose 7-phosphate + D-Glyceraldehyde 3-phosphate <=> D-Ribose 5-phosphate + D-Xylulose 5-phosphate. Reaction R01641 (tkt), as in step 6 of reaction sequence 1.
12) D-Ribose 5-phosphate <=> D-Ribulose 5-phosphate. Reaction R01056 (rpiA), as in step 5 of reaction sequence 1.
13) From the product of step 11: D-Xylulose 5-phosphate <=> D-Ribulose 5-phosphate. Reaction R01529 (rpe), as in step 4 of reaction sequence 1.
14) D-Ribulose 5-phosphate <=> D-Ribulose 1,5-bisphosphate. Reaction R01523. No gene is listed for this step.

## Reaction sequence 6 (genes listed for only part of it)
1) Acetyl-CoA <=> Pyruvate. Reaction R01196 or R10866. No gene is listed for this step.
2) Pyruvate <=> Phosphoenolpyruvate. ATP + Pyruvate + H2O <=> AMP + Phosphoenolpyruvate + Orthophosphate (R00199, EC 2.7.9.2). Catalysed by pyruvate, water dikinase: ppsA (CPter91_3675).
3) Phosphoenolpyruvate <=> Oxaloacetate. Orthophosphate + Oxaloacetate <=> H2O + Phosphoenolpyruvate + CO2 (R00345, EC 4.1.1.31). Catalysed by phosphoenolpyruvate carboxylase: CPter91_3567.
4) Oxaloacetate <=> (S)-Malate. Reaction R00342 (mdh), as in step 8 of reaction sequence 2.
5) (S)-Malate <=> Fumarate. Reaction R01082 (CPter91_4122, fumC), as in step 7 of reaction sequence 2.
6) Fumarate <=> Succinate. Reaction R02164 (sdhA, CPter91_2290, sdhC, sdhD), as in step 6 of reaction sequence 2.
7) Succinate <=> Succinyl-CoA. ATP + Succinate + CoA <=> ADP + Orthophosphate + Succinyl-CoA (R00405, EC 6.2.1.5). Catalysed by succinyl-CoA synthetase alpha subunit: sucD (CPter91_4658); succinyl-CoA synthetase beta subunit: sucC (CPter91_4659).
8) Succinyl-CoA <=> 2-Oxoglutarate. Reaction R01197. No gene is listed for this step.
9) 2-Oxoglutarate <=> Isocitrate. Isocitrate + NADP+ <=> 2-Oxoglutarate + CO2 + NADPH + H+ (R00267, EC 1.1.1.42). Catalysed by isocitrate dehydrogenase: icd (CPter91_1201), CPter91_1692.
10) Isocitrate <=> cis-Aconitate. Isocitrate <=> cis-Aconitate + H2O (R01900, EC 4.2.1.3). Catalysed by aconitate hydratase: acnA.
11) cis-Aconitate <=> Citrate. Citrate <=> cis-Aconitate + H2O (R01325, EC 4.2.1.3). Catalysed by aconitate hydratase: acnA.
12) Citrate <=> (3S)-Citryl-CoA. Reaction R01322. No gene is listed for this step.
13) (3S)-Citryl-CoA <=> Oxaloacetate + Acetyl-CoA. Reaction R00354. No gene is listed for this step.

## Reaction sequence 7 (genes listed for only part of it)
1) Glycine <=> L-Serine. 5,10-Methylenetetrahydrofolate + Glycine + H2O <=> Tetrahydrofolate + L-Serine (R00945, EC 2.1.2.1). Catalysed by glycine hydroxymethyltransferase: glyA2 (CPter91_1406), CPter91_3718, CPter91_4152.
2) L-Serine <=> Hydroxypyruvate. L-Serine + Glyoxylate <=> Hydroxypyruvate + Glycine (R00588, EC 2.6.1.45). Catalysed by alanine-glyoxylate transaminase / serine-glyoxylate transaminase / serine-pyruvate transaminase: CPter91_0046.
3) Hydroxypyruvate <=> D-Glycerate. D-Glycerate + NAD+ <=> Hydroxypyruvate + NADH + H+ (R01388, EC 1.1.1.81). Catalysed by glyoxylate/hydroxypyruvate/2-ketogluconate reductase: CPter91_1468, CPter91_3077; glyoxylate/hydroxypyruvate reductase: CPter91_0389, CPter91_5323.
4) D-Glycerate <=> 2-Phospho-D-glycerate. D-Glycerate + ATP <=> 2-Phospho-D-glycerate + ADP (R08572, EC 2.7.1.165). Catalysed by glycerate 2-kinase: CPter91_4284.
5) 2-Phospho-D-glycerate <=> Phosphoenolpyruvate. 2-Phospho-D-glycerate <=> Phosphoenolpyruvate + H2O (R00658, EC 4.2.1.11). Catalysed by enolase 1/2/3: eno (CPter91_3790).
6) Phosphoenolpyruvate <=> Oxaloacetate. Reaction R00345 (CPter91_3567), as in step 3 of reaction sequence 6.
7) Oxaloacetate <=> (S)-Malate. Reaction R00342 (mdh), as in step 8 of reaction sequence 2.
8) (S)-Malate <=> L-Malyl-CoA. Reaction R01256. No gene is listed for this step.
9) L-Malyl-CoA <=> Glyoxylate. Reaction R00473. No gene is listed for this step.
10) Glyoxylate <=> Glycine. Reaction R00588 (CPter91_0046), as in step 2 of reaction sequence 7.

## Reaction sequence 8
1) Sulfate <=> Adenylyl sulfate. ATP + Sulfate <=> Diphosphate + Adenylyl sulfate (R00529, EC 2.7.7.4). Catalysed by sulfate adenylyltransferase subunit 1: cysN (CPter91_4336); sulfate adenylyltransferase subunit 2: cysD (CPter91_4335).
2) Adenylyl sulfate <=> 3'-Phosphoadenylyl sulfate. ATP + Adenylyl sulfate <=> ADP + 3'-Phosphoadenylyl sulfate (R00509, EC 2.7.1.25). Catalysed by adenylylsulfate kinase: cysC (CPter91_2797).
3) 3'-Phosphoadenylyl sulfate <=> Sulfite. Thioredoxin + 3'-Phosphoadenylyl sulfate <=> Thioredoxin disulfide + Sulfite + Adenosine 3',5'-bisphosphate (R02021, EC 1.8.4.8). Catalysed by phosphoadenosine phosphosulfate reductase: CPter91_4334.
4) Sulfite <=> Hydrogen sulfide. Hydrogen sulfide + 3 NADP+ + 3 H2O <=> Sulfite + 3 NADPH + 3 H+ (R00858, EC 1.8.1.2). Catalysed by sulfite reductase (NADPH) hemoprotein beta-component: CPter91_4332.

## Reaction sequence 9 (genes listed for only part of it)
1) D-Galacturonate <=> D-Tagaturonate. Reaction R01983. No gene is listed for this step.
2) D-Tagaturonate <=> D-Altronate. D-Altronate + NAD+ <=> D-Tagaturonate + NADH + H+ (R02555, EC 1.1.1.58). Catalysed by tagaturonate reductase: CPter91_0377.
3) D-Altronate <=> 2-Dehydro-3-deoxy-D-gluconate. D-Altronate <=> 2-Dehydro-3-deoxy-D-gluconate + H2O (R01540, EC 4.2.1.7). Catalysed by altronate dehydratase large subunit: CPter91_0380.
4) 2-Dehydro-3-deoxy-D-gluconate <=> 2-Dehydro-3-deoxy-6-phospho-D-gluconate. ATP + 2-Dehydro-3-deoxy-D-gluconate <=> ADP + 2-Dehydro-3-deoxy-6-phospho-D-gluconate (R01541, EC 2.7.1.45). Catalysed by 2-dehydro-3-deoxygluconokinase: CPter91_3075, CPter91_3766.
5) 2-Dehydro-3-deoxy-6-phospho-D-gluconate <=> Pyruvate + D-Glyceraldehyde 3-phosphate. Reaction R05605 (eda), as in step 4 of reaction sequence 3.

## Reaction sequence 10 (genes listed for only part of it)
1) L-Aspartate <=> 4-Phospho-L-aspartate. ATP + L-Aspartate <=> ADP + 4-Phospho-L-aspartate (R00480, EC 2.7.2.4). Catalysed by aspartate kinase: CPter91_3046.
2) 4-Phospho-L-aspartate <=> L-Aspartate 4-semialdehyde. L-Aspartate 4-semialdehyde + Orthophosphate + NADP+ <=> 4-Phospho-L-aspartate + NADPH + H+ (R02291, EC 1.2.1.11). Catalysed by aspartate-semialdehyde dehydrogenase: asd (CPter91_2435).
3) L-Aspartate 4-semialdehyde <=> L-2,4-Diaminobutanoate. L-Glutamate + L-Aspartate 4-semialdehyde <=> 2-Oxoglutarate + L-2,4-Diaminobutanoate (R06977, EC 2.6.1.76). Catalysed by diaminobutyrate-2-oxoglutarate transaminase: CPter91_2593.
4) L-2,4-Diaminobutanoate <=> N(gamma)-Acetyldiaminobutyrate. Reaction R06978. No gene is listed for this step.
5) N(gamma)-Acetyldiaminobutyrate <=> Ectoine. Reaction R06979. No gene is listed for this step.

## Reaction sequence 11
1) Nitrate <=> Nitrite. Nitrite + Acceptor + H2O <=> Nitrate + Reduced acceptor (R00798, EC 1.7.99.-). Catalysed by assimilatory nitrate reductase catalytic subunit: CPter91_0162.
2) Nitrite <=> Ammonia. Ammonia + 3 NAD+ + 2 H2O <=> Nitrite + 3 NADH + 3 H+ (R00787, EC 1.7.1.15, 1.7.1.4). Catalysed by nitrite reductase (NADH) large subunit: nirB (CPter91_0159); nitrite reductase (NADH) small subunit: nirD (CPter91_0160); nitrite reductase [NAD(P)H] large subunit: CPter91_0161. Alternatively: Ammonia + 3 NADP+ + 2 H2O <=> Nitrite + 3 NADPH + 3 H+ (R00789, EC 1.7.1.4). Catalysed by nitrite reductase [NAD(P)H] large subunit: CPter91_0161.

## Reaction sequence 12 (genes listed for only part of it)
1) S,S-Dimethyl-beta-propiothetin <=> 3-(Methylthio)propanoate. Reaction R10333. No gene is listed for this step.
2) 3-(Methylthio)propanoate <=> 3-(Methylthio)propanoyl-CoA. ATP + 3-(Methylthio)propanoate + CoA <=> AMP + Diphosphate + 3-(Methylthio)propanoyl-CoA (R10820, EC 6.2.1.44). Catalysed by 3-(methylthio)propionyl---CoA ligase: CPter91_0990, CPter91_3618.
3) 3-(Methylthio)propanoyl-CoA <=> 3-(Methylthio)acryloyl-CoA. 3-(Methylthio)propanoyl-CoA + Acceptor <=> 3-(Methylthio)acryloyl-CoA + Reduced acceptor (R11130, EC 1.3.99.41). Catalysed by 3-(methylsulfanyl)propanoyl-CoA dehydrogenase: CPter91_0614, CPter91_3916.
4) 3-(Methylthio)acryloyl-CoA <=> Methanethiol + Acetaldehyde. Reaction R10936. No gene is listed for this step.

## Further reactions
* Acetyl-CoA <=> Malonyl-CoA. ATP + Acetyl-CoA + HCO3- <=> ADP + Orthophosphate + Malonyl-CoA (R00742, EC 6.4.1.2). Catalysed by acetyl-CoA carboxylase, biotin carboxylase subunit: accC (CPter91_0901); acetyl-CoA carboxylase carboxyl transferase subunit alpha: accA (CPter91_3048); acetyl-CoA carboxylase carboxyl transferase subunit beta: accD (CPter91_2441); acetyl-CoA carboxylase biotin carboxyl carrier protein: accB (CPter91_0903).
* 3-Hydroxypropionyl-CoA <=> Propenoyl-CoA. 3-Hydroxypropionyl-CoA <=> Propenoyl-CoA + H2O (R03045, EC 4.2.1.17). Catalysed by enoyl-CoA hydratase: CPter91_0819; 3-hydroxyacyl-CoA dehydrogenase / enoyl-CoA hydratase / 3-hydroxybutyryl-CoA epimerase: CPter91_3867.
* Crotonoyl-CoA <=> (S)-3-Hydroxybutanoyl-CoA. (S)-3-Hydroxybutanoyl-CoA <=> Crotonoyl-CoA + H2O (R03026, EC 4.2.1.17). Catalysed by enoyl-CoA hydratase: CPter91_0819; 3-hydroxyacyl-CoA dehydrogenase / enoyl-CoA hydratase / 3-hydroxybutyryl-CoA epimerase: CPter91_3867.
* (S)-3-Hydroxybutanoyl-CoA <=> Acetoacetyl-CoA. (S)-3-Hydroxybutanoyl-CoA + NAD+ <=> Acetoacetyl-CoA + NADH + H+ (R01975, EC 1.1.1.35). Catalysed by 3-hydroxyacyl-CoA dehydrogenase / enoyl-CoA hydratase / 3-hydroxybutyryl-CoA epimerase: CPter91_3867; 3-hydroxyacyl-CoA dehydrogenase: CPter91_0615.
* Acetoacetyl-CoA <=> Acetyl-CoA. 2 Acetyl-CoA <=> CoA + Acetoacetyl-CoA (R00238, EC 2.3.1.16, 2.3.1.9). Catalysed by acetyl-CoA C-acetyltransferase: CPter91_0566, CPter91_3866, CPter91_5341; acetyl-CoA acyltransferase: CPter91_0617.
* 2-Hydroxymuconate <=> gamma-Oxalocrotonate (R03966, EC 5.3.2.6). Catalysed by 4-oxalocrotonate tautomerase: dmpI (CPter91_4270), CPter91_5135.
* 2-Hydroxy-2,4-pentadienoate <=> 4-Hydroxy-2-oxopentanoate. 2-Hydroxy-2,4-pentadienoate + H2O <=> 4-Hydroxy-2-oxopentanoate (R02601, EC 4.2.1.80). Catalysed by 2-keto-4-pentenoate hydratase: CPter91_0829.
* 2-Hydroxy-5-methyl-cis,cis-muconate <=> 2-Oxo-5-methyl-cis-muconate (R05389, EC 5.3.2.6). Catalysed by 4-oxalocrotonate tautomerase: dmpI, CPter91_5135.
* Acetoacetyl-CoA <=> (R)-3-Hydroxybutanoyl-CoA. (R)-3-Hydroxybutanoyl-CoA + NADP+ <=> Acetoacetyl-CoA + NADPH + H+ (R01977, EC 1.1.1.36). Catalysed by acetoacetyl-CoA reductase: phbB-1 (CPter91_2318).
* Oxaloacetate + Acetyl-CoA <=> Citrate. Citrate + CoA <=> Acetyl-CoA + H2O + Oxaloacetate (R00351, EC 2.3.3.1, 2.3.3.5). Catalysed by citrate synthase: gltA (CPter91_2292), CPter91_3864; 2-methylcitrate synthase: CPter91_4111.
* Isocitrate <=> Oxalosuccinate. Isocitrate + NADP+ <=> Oxalosuccinate + NADPH + H+ (R01899, EC 1.1.1.42). Catalysed by isocitrate dehydrogenase: icd, CPter91_1692.
* Oxalosuccinate <=> 2-Oxoglutarate. Oxalosuccinate <=> 2-Oxoglutarate + CO2 (R00268, EC 1.1.1.42). Catalysed by isocitrate dehydrogenase: icd, CPter91_1692.
* 2-Oxoglutarate <=> L-Glutamate. L-Glutamate + NADP+ + H2O <=> 2-Oxoglutarate + Ammonia + NADPH + H+ (R00248, EC 1.4.1.13, 1.4.1.3). Catalysed by glutamate dehydrogenase (NAD(P)+): CPter91_4959; glutamate synthase (NADPH) large chain: CPter91_0583; glutamate synthase (NADPH) small chain: gltD (CPter91_0584).
* 5-Oxopentanoate <=> Glutarate. 5-Oxopentanoate + NAD+ + H2O <=> Glutarate + NADH + H+ (R02401, EC 1.2.1.20). Catalysed by succinate-semialdehyde dehydrogenase / glutarate-semialdehyde dehydrogenase: CPter91_0386, gabD (CPter91_5449).
* Glutaryl-CoA <=> Crotonoyl-CoA. Glutaryl-CoA + Electron-transferring flavoprotein <=> Crotonoyl-CoA + Reduced electron-transferring flavoprotein + CO2 (R02488, EC 1.3.8.6). Catalysed by glutaryl-CoA dehydrogenase: CPter91_3351.
* L-Lysine <=> D-Lysine (R00460, EC 5.1.1.10). Catalysed by amino-acid racemase: CPter91_4133.
* Delta1-Piperideine-2-carboxylate <=> L-Pipecolate. L-Pipecolate + NADP+ <=> Delta1-Piperideine-2-carboxylate + NADPH + H+ (R02203, EC 1.5.1.1). Catalysed by 1-piperideine-2-carboxylate/1-pyrroline-2-carboxylate reductase [NAD(P)H]: CPter91_4367.
* L-2-Aminoadipate 6-semialdehyde <=> L-2-Aminoadipate (R13037). Catalysed by L-aminoadipate-semialdehyde dehydrogenase: CPter91_4766.
* trans-Cinnamate <=> cis-3-(3-Carboxyethenyl)-3,5-cyclohexadiene-1,2-diol. trans-Cinnamate + Oxygen + NADH + H+ <=> cis-3-(3-Carboxyethenyl)-3,5-cyclohexadiene-1,2-diol + NAD+ (R06783, EC 1.14.12.19). Catalysed by 3-phenylpropionate/trans-cinnamate dioxygenase ferredoxin reductase component: CPter91_1101; 3-phenylpropionate/trans-cinnamate dioxygenase ferredoxin component: CPter91_1100.
* 5-Carboxy-2-pentenoyl-CoA <=> (3S)-3-Hydroxyadipyl-CoA. 5-Carboxy-2-pentenoyl-CoA + H2O <=> (3S)-3-Hydroxyadipyl-CoA (R06942, EC 4.2.1.17). Catalysed by enoyl-CoA hydratase: CPter91_0819; 3-hydroxyacyl-CoA dehydrogenase / enoyl-CoA hydratase / 3-hydroxybutyryl-CoA epimerase: CPter91_3867.
* (3S)-3-Hydroxyadipyl-CoA <=> 3-Oxoadipyl-CoA. (3S)-3-Hydroxyadipyl-CoA + NAD+ <=> 3-Oxoadipyl-CoA + NADH + H+ (R06941, EC 1.1.1.35). Catalysed by 3-hydroxyacyl-CoA dehydrogenase / enoyl-CoA hydratase / 3-hydroxybutyryl-CoA epimerase: CPter91_3867.
* 3-Oxoadipyl-CoA <=> Succinyl-CoA. Succinyl-CoA + Acetyl-CoA <=> CoA + 3-Oxoadipyl-CoA (R00829, EC 2.3.1.16, 2.3.1.174). Catalysed by acetyl-CoA acyltransferase: CPter91_0617; 3-oxoadipyl-CoA thiolase: pcaF (CPter91_0150).
* CO2 <=> Formylmethanofuran. Formylmethanofuran + 2 Oxidized ferredoxin + H2O <=> Methanofuran + 2 Reduced ferredoxin + CO2 + 2 H+ (R03015, EC 1.2.7.12). Catalysed by 4Fe-4S ferredoxin: CPter91_4139.
* Acetate <=> Acetyl-CoA. ATP + Acetate + CoA <=> AMP + Diphosphate + Acetyl-CoA (R00235, EC 6.2.1.1). Catalysed by acetyl-CoA synthetase: CPter91_1450, acs (CPter91_4119).
* 10-Formyltetrahydrofolate <=> 5,10-Methenyltetrahydrofolate. 5,10-Methenyltetrahydrofolate + H2O <=> 10-Formyltetrahydrofolate + H+ (R01655, EC 3.5.4.9). Catalysed by methylenetetrahydrofolate dehydrogenase (NADP+) / methenyltetrahydrofolate cyclohydrolase: CPter91_1064, CPter91_3428.
* 5,10-Methenyltetrahydrofolate <=> 5,10-Methylenetetrahydrofolate. 5,10-Methylenetetrahydrofolate + NADP+ <=> 5,10-Methenyltetrahydrofolate + NADPH (R01220, EC 1.5.1.5). Catalysed by methylenetetrahydrofolate dehydrogenase (NADP+) / methenyltetrahydrofolate cyclohydrolase: CPter91_1064, CPter91_3428.
* 5,10-Methylenetetrahydrofolate <=> 5-Methyltetrahydrofolate. 5-Methyltetrahydrofolate + NAD+ <=> 5,10-Methylenetetrahydrofolate + NADH + H+ (R07168, EC 1.5.1.54). Catalysed by methylenetetrahydrofolate reductase (NADH): CPter91_0364, metF (CPter91_5012).
* (2R)-3-Sulfolactate <=> 3-Sulfopyruvate. (2R)-3-Sulfolactate + NAD+ <=> 3-Sulfopyruvate + NADH + H+ (R07136, EC 1.1.1.37). Catalysed by malate dehydrogenase: mdh.
* D-Galactonate <=> 2-Dehydro-3-deoxy-D-galactonate. D-Galactonate <=> 2-Dehydro-3-deoxy-D-galactonate + H2O (R03033, EC 4.2.1.6). Catalysed by galactonate dehydratase: CPter91_4966.
* 3-Oxopropanoate <=> Acetyl-CoA. 3-Oxopropanoate + CoA + NAD+ <=> Acetyl-CoA + CO2 + NADH + H+ (R00705, EC 1.2.1.18, 1.2.1.27). Catalysed by malonate-semialdehyde dehydrogenase (acetylating) / methylmalonate-semialdehyde dehydrogenase: mmsA (CPter91_1822), mmsA (CPter91_5483).
* 3-Oxopropanoate <=> Acetyl-CoA. 3-Oxopropanoate + CoA + NADP+ <=> Acetyl-CoA + CO2 + NADPH + H+ (R00706, EC 1.2.1.18). Catalysed by malonate-semialdehyde dehydrogenase (acetylating) / methylmalonate-semialdehyde dehydrogenase: mmsA.
* D-Fructose 6-phosphate <=> D-Fructose 1,6-bisphosphate. ATP + D-Fructose 6-phosphate <=> ADP + D-Fructose 1,6-bisphosphate (R00756, EC 2.7.1.11). Catalysed by ATP-dependent phosphofructokinase / diphosphate-dependent phosphofructokinase: CPter91_3321.
* (S)-Malate <=> Pyruvate + CO2. (S)-Malate + NADP+ <=> Pyruvate + CO2 + NADPH + H+ (R00216, EC 1.1.1.40). Catalysed by malate dehydrogenase (oxaloacetate-decarboxylating)(NADP+): CPter91_0989, CPter91_1440.
* Anthranilate <=> Catechol. Anthranilate + Oxygen + NADH + H+ <=> Catechol + Ammonia + CO2 + NAD+ (R00823, EC 1.14.12.1). Catalysed by anthranilate 1,2-dioxygenase large subunit: CPter91_0140; anthranilate 1,2-dioxygenase small subunit: CPter91_0139.
* Anthranilate <=> Catechol. Anthranilate + Oxygen + NADPH + H+ <=> Catechol + Ammonia + CO2 + NADP+ (R00825, EC 1.14.12.1). Catalysed by anthranilate 1,2-dioxygenase large subunit: CPter91_0140; anthranilate 1,2-dioxygenase small subunit: CPter91_0139.
* Acetaldehyde <=> Acetate. Acetaldehyde + NAD+ + H2O <=> Acetate + NADH + H+ (R00710, EC 1.2.1.3). Catalysed by aldehyde dehydrogenase (NAD+): CPter91_0027, CPter91_0400.
* Glycolate <=> Glyoxylate. Glycolate + NADP+ <=> Glyoxylate + NADPH + H+ (R00465, EC 1.1.1.79). Catalysed by glyoxylate/hydroxypyruvate/2-ketogluconate reductase: CPter91_1468, CPter91_3077; glyoxylate/hydroxypyruvate reductase: CPter91_0389, CPter91_5323.
* Glycolate <=> Glyoxylate. Glycolate + Oxygen <=> Glyoxylate + Hydrogen peroxide (R00475, EC 1.1.3.15). Catalysed by glycolate dehydrogenase FAD-linked subunit: CPter91_0860; glycolate dehydrogenase FAD-binding subunit: CPter91_0861; glycolate dehydrogenase iron-sulfur subunit: CPter91_0862.
* Glycolate <=> Glyoxylate. Glycolate + Acceptor <=> Glyoxylate + Reduced acceptor (R00476, EC 1.1.99.14). Catalysed by glycolate dehydrogenase FAD-linked subunit: CPter91_0860; glycolate dehydrogenase FAD-binding subunit: CPter91_0861; glycolate dehydrogenase iron-sulfur subunit: CPter91_0862.
* Fumarate + Acetoacetate <=> 4-Fumarylacetoacetate. Acetoacetate + Fumarate <=> 4-Fumarylacetoacetate + H2O (R01364, EC 3.7.1.2). Catalysed by fumarylacetoacetase: fahA (CPter91_1262).
* (S)-Malate <=> Glyoxylate. (S)-Malate + CoA <=> Acetyl-CoA + H2O + Glyoxylate (R00472, EC 2.3.3.9). Catalysed by malate synthase: aceB (CPter91_3152).
* Pyruvate <=> Phosphoenolpyruvate. ATP + Pyruvate <=> ADP + Phosphoenolpyruvate (R00200, EC 2.7.1.40). Catalysed by pyruvate kinase: pyk (CPter91_4283), pyk (CPter91_4644).
* Phosphonoacetaldehyde <=> Phosphonoacetate. Phosphonoacetaldehyde + NAD+ + H2O <=> Phosphonoacetate + NADH + H+ (R04251, EC 1.2.1.-). Catalysed by phosphonoacetaldehyde dehydrogenase: CPter91_0749, CPter91_4527.
* Phosphonoacetate <=> Acetate. Phosphonoacetate + H2O <=> Acetate + Orthophosphate (R00318, EC 3.11.1.2). Catalysed by phosphonoacetate hydrolase: phnA (CPter91_0748), phnA (CPter91_4526).
* Pyruvate <=> Acetyl-CoA. Pyruvate + CoA + NAD+ <=> Acetyl-CoA + CO2 + NADH + H+ (R00209, EC 1.2.1.104). Catalysed by pyruvate dehydrogenase E1 component: aceE (CPter91_4386); dihydrolipoyl dehydrogenase: lpdA (CPter91_2296), lpdA (CPter91_4383); pyruvate dehydrogenase E2 component (dihydrolipoyllysine-residue acetyltransferase): aceF (CPter91_4385).
* Succinate semialdehyde <=> Succinate. Succinate semialdehyde + NAD+ + H2O <=> Succinate + NADH + H+ (R00713, EC 1.2.1.16). Catalysed by succinate-semialdehyde dehydrogenase / glutarate-semialdehyde dehydrogenase: CPter91_0386, gabD.
* Succinate semialdehyde <=> Succinate. Succinate semialdehyde + NADP+ + H2O <=> Succinate + NADPH + H+ (R00714, EC 1.2.1.16, 1.2.1.79). Catalysed by succinate-semialdehyde dehydrogenase / glutarate-semialdehyde dehydrogenase: CPter91_0386, gabD.
* 4-Methylcatechol <=> 3-Methyl-cis,cis-hexadienedioate. 4-Methylcatechol + Oxygen <=> 3-Methyl-cis,cis-hexadienedioate (R05299, EC 1.13.11.1). Catalysed by catechol 1,2-dioxygenase: catA.
* 3-Methyl-cis,cis-hexadienedioate <=> 3-Methylmuconolactone (R09229, EC 5.5.1.1). Catalysed by muconate cycloisomerase: CPter91_0141.
* Oxaloacetate <=> Phosphoenolpyruvate. GTP + Oxaloacetate <=> GDP + Phosphoenolpyruvate + CO2 (R00431, EC 4.1.1.32). Catalysed by phosphoenolpyruvate carboxykinase (GTP): CPter91_5506.
* Oxaloacetate <=> Phosphoenolpyruvate. ITP + Oxaloacetate <=> IDP + Phosphoenolpyruvate + CO2 (R00726, EC 4.1.1.32). Catalysed by phosphoenolpyruvate carboxykinase (GTP): CPter91_5506.
* L-Glutamate <=> L-Glutamine. 2 L-Glutamate + NADP+ <=> L-Glutamine + 2-Oxoglutarate + NADPH + H+ (R00114, EC 1.4.1.13). Catalysed by glutamate synthase (NADPH) large chain: CPter91_0583; glutamate synthase (NADPH) small chain: gltD.
* L-Glutamate <=> 2-Oxoglutarate. L-Glutamate + NAD+ + H2O <=> 2-Oxoglutarate + Ammonia + NADH + H+ (R00243, EC 1.4.1.2, 1.4.1.3). Catalysed by glutamate dehydrogenase (NAD(P)+): CPter91_4959; glutamate dehydrogenase: CPter91_2572.
* 2-Oxoglutarate <=> Succinyl-CoA. 2-Oxoglutarate + CoA + NAD+ <=> Succinyl-CoA + CO2 + NADH + H+ (R08549, EC 1.2.1.105). Catalysed by 2-oxoglutarate dehydrogenase E1 component: sucA (CPter91_2293); dihydrolipoyl dehydrogenase: lpdA; 2-oxoglutarate dehydrogenase E2 component (dihydrolipoamide succinyltransferase): sucB (CPter91_2295).
* 4-Aminobutanoate <=> Succinate semialdehyde. 4-Aminobutanoate + 2-Oxoglutarate <=> Succinate semialdehyde + L-Glutamate (R01648, EC 2.6.1.19). Catalysed by 4-aminobutyrate aminotransferase: gabT (CPter91_5454).
* L-Glutamate <=> L-Glutamyl-tRNA(Glu). tRNA(Glu) + L-Glutamate + ATP <=> L-Glutamyl-tRNA(Glu) + Diphosphate + AMP (R05578, EC 6.1.1.17). Catalysed by glutamyl-tRNA synthetase: gltX (CPter91_4299).
* L-Glutamyl-tRNA(Glu) <=> (S)-4-Amino-5-oxopentanoate. L-Glutamyl-tRNA(Glu) + NADPH + H+ <=> (S)-4-Amino-5-oxopentanoate + tRNA(Glu) + NADP+ (R04109, EC 1.2.1.70). Catalysed by glutamyl-tRNA reductase: hemA (CPter91_4878).
* (S)-4-Amino-5-oxopentanoate <=> 5-Aminolevulinate. 5-Aminolevulinate <=> (S)-4-Amino-5-oxopentanoate (R02272, EC 5.4.3.8). Catalysed by glutamate-1-semialdehyde 2,1-aminomutase: hemL (CPter91_0915).
* 5-Aminolevulinate <=> Porphobilinogen. 2 5-Aminolevulinate <=> Porphobilinogen + 2 H2O (R00036, EC 4.2.1.24). Catalysed by porphobilinogen synthase: CPter91_0515.

The pathway described above: Microbial metabolism in diverse environments - Collimonas pratensis
KEGG pathway cpra01120
Class: Pathway map
